# De Novo Triacylglycerol Biosynthesis TG(15:0/14:0/20:5(5Z,8Z,11Z,14Z,17Z)) (SMP0167733)

Organism: Rattus norvegicus
Category: Metabolite Pathway / Metabolic
Propagated by homology from SMP0016946

## Description
A triglyceride (TG, triacylglycerol, TAG, or triacylglyceride) is an ester derived from glycerol and three fatty acids. Triglycerides are the main constituents of body fat in humans and other animals, as well as vegetable fat. They are also present in the blood to enable the bidirectional transference of adipose fat and blood glucose from the liver, and are a major component of human skin oils. (Wikipedia) De novo biosynthesis of triglycerides is also known as the phosphatidic acid pathway, and it is mainly associated with the liver and adipose tissue. All membrane-localized enzymes are coloured dark green in the image. First, dihydroxyacetone phosphate (or glycerone phosphate) from glycolysis is used by the cytosolic enzyme glycerol-3-phosphate dehydrogenase [NAD(+)] to synthesize sn-glycerol 3-phosphate. Second, the mitochondrial outer membrane enzyme glycerol-3-phosphate acyltransferase esterifies an acyl-group to the sn-1 position of sn-glycerol 3-phosphate to form 1-acyl-sn-glycerol 3-phosphate (lysophosphatidic acid or LPA). The next three steps are localized to the endoplasmic reticulum membrane. The enzyme 1-acyl-sn-glycerol-3-phosphate acyltransferase converts LPA into phosphatidic acid (1,2-diacyl-sn-glycerol 3-phosphate) by esterifying an acyl-group to the sn-2 position of the glycerol backbone. Next, magnesium-dependent phosphatidate phosphatase catalyzes the conversion of phosphatidic acid into diacylglycerol. Last, the enzyme diacylglycerol O-acyltransferase synthesizes triacylglycerol from diacylglycerol and a fatty acyl-CoA.

## Proteins
Glycerol-3-phosphate dehydrogenase [NAD(+)], cytoplasmic (Gpd1, Q5I0F4)

## Metabolites
Coenzyme A; DG(15:0/14:0/0:0); Dihydroxyacetone phosphate; Eicosapentaenoyl-CoA; Glycerol 3-phosphate; Hydrogen Ion; LysoPA(15:0/0:0); NAD; NADH; PA(15:0/14:0); Pentadecanoyl-CoA; Phosphate; Tetradecanoyl-CoA ; TG(15:0/14:0/20:5(5Z,8Z,11Z,14Z,17Z)); Water

## Reactions among these elements
1. Dihydroxyacetone phosphate + NADH => Glycerol 3-phosphate + NAD; catalysed by Glycerol-3-phosphate dehydrogenase [NAD(+)], cytoplasmic
2. Pentadecanoyl-CoA + Glycerol 3-phosphate => Coenzyme A + LysoPA(15:0/0:0); catalysed by Glycerol-3-phosphate acyltransferase (Gpat2), glycerol-3-phosphate acyltransferase
3. LysoPA(15:0/0:0) + Tetradecanoyl-CoA  => Coenzyme A + PA(15:0/14:0); catalysed by 1-Acyl-sn-glycerol-3-phosphate acyltransferase
4. PA(15:0/14:0) + Water => DG(15:0/14:0/0:0) + Phosphate; catalysed by Phosphatidate phosphatase
5. DG(15:0/14:0/0:0) + Eicosapentaenoyl-CoA => TG(15:0/14:0/20:5(5Z,8Z,11Z,14Z,17Z)) + Coenzyme A; catalysed by Diacylglycerol O-acyltransferase

## References
PMID 15057822, PMID 22673903